Anaplerotic Reactions in Saccharomyces cerevisiae S288C
Subsystem of iaz_sbml3 (SystemsBioinformatics/cbmpy), a genome-scale metabolic model of Saccharomyces cerevisiae S288C. It holds 8 reactions and 8 genes.
The model file names no subsystems; reactions are grouped by the subsystem or pathway that their identifiers have in BiGG, VMH, KEGG or MetaCyc, so a group may be only a fragment of its pathway.

reaction | equation | compartment | EC | gene rule | PMID
MCITSm: 2 methylcitrate synthase | H2O + Oxaloacetate + Propanoyl CoA => 2 Methylcitrate + CoA + H | mitochondria | 2.3.3.5 | CIT3 | -
ACONT3m: aconitase mitochondrial | 2 Methylcitrate <=> methylisocitrate | mitochondria | - | PDH1 | -
MCITL2m: methylisocitrate lyase | methylisocitrate => Pyruvate + Succinate | mitochondria | 4.1.3.30 | ICL2 | -
ICL: Isocitrate lyase | Isocitrate => Glyoxylate + Succinate | cytosol | 4.1.3.1 | ICL1 | -
MALS: malate synthase | Acetyl CoA + Glyoxylate + H2O => CoA + H + L Malate | cytosol | 2.3.3.9 | DAL7 or MLS1 | -
MALSp: malate synthase | Acetyl CoA + Glyoxylate + H2O => CoA + H + L Malate | peroxisome | 2.3.3.9 | DAL7 or MLS1 | -
PPA: inorganic diphosphatase | H2O + Diphosphate => H + 2 Phosphate | cytosol | 3.6.1.1 | IPP1 | -
PPCK: phosphoenolpyruvate carboxykinase | ATP + Oxaloacetate => ADP + CO2 + Phosphoenolpyruvate | cytosol | 4.1.1.49 | PCK1 | -

Genes: CIT3, ICL1, ICL2, DAL7, MLS1, PDH1, IPP1, PCK1